Tyrosine metabolism - Escherichia coli W
KEGG pathway ell00350
Organism: Escherichia coli W (Prokaryotes > Bacteria > Enterobacteria > Escherichia)
Genes are placed on KEGG's reference pathway by orthology. The organism may not use every step.
Class: Metabolism > Amino acid metabolism

## Homoprotocatechuate degradation, homoprotocatechuate => 2-oxohept-3-enedioate (module M00533, complete in this genome)
(1) 3,4-Dihydroxyphenylacetate <=> 2-Hydroxy-5-carboxymethylmuconate semialdehyde. 3,4-Dihydroxyphenylacetate + Oxygen <=> 2-Hydroxy-5-carboxymethylmuconate semialdehyde (R03303, EC 1.13.11.15). Catalysed by 3,4-dihydroxyphenylacetate 2,3-dioxygenase: hpaD (WFL_22950).
(2) 2-Hydroxy-5-carboxymethylmuconate semialdehyde <=> 5-Carboxymethyl-2-hydroxymuconate. 2-Hydroxy-5-carboxymethylmuconate semialdehyde + NAD+ + H2O <=> 5-Carboxymethyl-2-hydroxymuconate + NADH + H+ (R04418, EC 1.2.1.60). Catalysed by 5-carboxymethyl-2-hydroxymuconic-semialdehyde dehydrogenase: hpaE (WFL_22955).
(3) 5-Carboxymethyl-2-hydroxymuconate <=> 5-Carboxy-2-oxohept-3-enedioate (R04379, EC 5.3.3.10). Catalysed by 5-carboxymethyl-2-hydroxymuconate isomerase: hpaF (WFL_22945).
(4) 5-Carboxy-2-oxohept-3-enedioate => 2-Hydroxyhepta-2,4-dienedioate. 5-Carboxy-2-oxohept-3-enedioate <=> 2-Hydroxyhepta-2,4-dienedioate + CO2 (R04380, EC 4.1.1.68). Catalysed by 5-oxopent-3-ene-1,2,5-tricarboxylate decarboxylase / 2-hydroxyhepta-2,4-diene-1,7-dioate isomerase: hpaG (WFL_22960).
(5) 2-Hydroxyhepta-2,4-dienedioate <=> 2-Oxohept-3-enedioate. 2-Oxohept-3-enedioate <=> 2-Hydroxyhepta-2,4-dienedioate (R04134, EC 5.3.3.-). Catalysed by 5-oxopent-3-ene-1,2,5-tricarboxylate decarboxylase / 2-hydroxyhepta-2,4-diene-1,7-dioate isomerase: hpaG.

## Further reactions
- L-Tyrosine <=> 3-(4-Hydroxyphenyl)pyruvate. L-Tyrosine + 2-Oxoglutarate <=> 3-(4-Hydroxyphenyl)pyruvate + L-Glutamate (R00734, EC 2.6.1.1, 2.6.1.57, 2.6.1.9). Catalysed by aspartate aminotransferase: aspC (WFL_05050); histidinol-phosphate aminotransferase: hisC (WFL_10680); aromatic-amino-acid transaminase: tyrB (WFL_21490).
- 3,4-Dihydroxyphenylacetaldehyde => 3,4-Dihydroxyphenylacetate. 3,4-Dihydroxyphenylacetaldehyde + NAD+ + H2O <=> 3,4-Dihydroxyphenylacetate + NADH + H+ (R03300, EC 1.2.1.39). Catalysed by phenylacetaldehyde dehydrogenase: feaB (WFL_07420).
- Tyramine => 4-Hydroxyphenylacetaldehyde. Tyramine + H2O + Oxygen <=> 4-Hydroxyphenylacetaldehyde + Ammonia + Hydrogen peroxide (R02382, EC 1.4.3.21). Catalysed by primary-amine oxidase: tynA (WFL_07425).
- 4-Hydroxyphenylacetaldehyde <=> 4-Hydroxyphenylacetate. 4-Hydroxyphenylacetaldehyde + NAD+ + H2O <=> 4-Hydroxyphenylacetate + NADH + H+ (R02695, EC 1.2.1.39). Catalysed by phenylacetaldehyde dehydrogenase: feaB.
- 4-Hydroxyphenylacetate => 3,4-Dihydroxyphenylacetate. 4-Hydroxyphenylacetate + Oxygen + NADH + H+ <=> 3,4-Dihydroxyphenylacetate + NAD+ + H2O (R02698, EC 1.14.14.9). Catalysed by 4-hydroxyphenylacetate 3-monooxygenase: hpaB (WFL_22920); flavin reductase (NADH): hpaC (WFL_22915).
- 2-Hydroxyhepta-2,4-dienedioate => 2,4-Dihydroxyhept-2-enedioate. 2-Hydroxyhepta-2,4-dienedioate + H2O <=> 2,4-Dihydroxyhept-2-enedioate (R06897, EC 4.2.1.-). Catalysed by 2-oxo-hept-3-ene-1,7-dioate hydratase: hpaH (WFL_22940).
- 2,4-Dihydroxyhept-2-enedioate => Succinate semialdehyde. Succinate semialdehyde + Pyruvate <=> 2,4-Dihydroxyhept-2-enedioate (R01647, EC 4.1.2.52). Catalysed by 4-hydroxy-2-oxoheptanedioate aldolase: hpaI (WFL_22935).
- Succinate semialdehyde => Succinate. Succinate semialdehyde + NAD+ + H2O <=> Succinate + NADH + H+ (R00713, EC 1.2.1.16). Catalysed by succinate-semialdehyde dehydrogenase / glutarate-semialdehyde dehydrogenase: gabD (WFL_13965).
- Succinate semialdehyde => Succinate. Succinate semialdehyde + NADP+ + H2O <=> Succinate + NADPH + H+ (R00714, EC 1.2.1.16, 1.2.1.79). Catalysed by succinate-semialdehyde dehydrogenase / glutarate-semialdehyde dehydrogenase: gabD.
- 2-Oxohept-3-enedioate => 2,4-Dihydroxyhept-2-enedioate. 2-Oxohept-3-enedioate + H2O <=> 2,4-Dihydroxyhept-2-enedioate (R04132, EC 4.2.1.-). Catalysed by 2-oxo-hept-3-ene-1,7-dioate hydratase: hpaH.
- Dopamine => 3,4-Dihydroxyphenylacetaldehyde. Dopamine + H2O + Oxygen <=> 3,4-Dihydroxyphenylacetaldehyde + Ammonia + Hydrogen peroxide (R04300, EC 1.4.3.21). Catalysed by primary-amine oxidase: tynA.
- 3-Hydroxyphenylacetate => 3,4-Dihydroxyphenylacetate. 3-Hydroxyphenylacetate + Oxygen + NADH + H+ <=> 3,4-Dihydroxyphenylacetate + NAD+ + H2O (R03299, EC 1.14.14.9). Catalysed by 4-hydroxyphenylacetate 3-monooxygenase: hpaB; flavin reductase (NADH): hpaC.
- (R)-3-(4-Hydroxyphenyl)lactate <=> 3-(4-Hydroxyphenyl)pyruvate. (R)-3-(4-Hydroxyphenyl)lactate + NAD+ <=> 3-(4-Hydroxyphenyl)pyruvate + NADH + H+ (R03337, EC 1.1.1.237). Catalysed by hydroxycarboxylate dehydrogenase B: ybiC (WFL_04165).
- (R)-3-(4-Hydroxyphenyl)lactate <=> 3-(4-Hydroxyphenyl)pyruvate. (R)-3-(4-Hydroxyphenyl)lactate + NADP+ <=> 3-(4-Hydroxyphenyl)pyruvate + NADPH + H+ (R03339, EC 1.1.1.237). Catalysed by hydroxycarboxylate dehydrogenase B: ybiC.
- 3,4-Dihydroxyphenylethyleneglycol <=> 3,4-Dihydroxymandelaldehyde. 3,4-Dihydroxyphenylethyleneglycol + NAD+ <=> 3,4-Dihydroxymandelaldehyde + NADH + H+ (R04880, EC 1.1.1.1). Catalysed by S-(hydroxymethyl)glutathione dehydrogenase / alcohol dehydrogenase: frmA (WFL_02135); acetaldehyde dehydrogenase / alcohol dehydrogenase: adhE (WFL_06495); alcohol dehydrogenase, propanol-preferring: adhP (WFL_07860); alcohol dehydrogenase: yiaY (WFL_18875).

## Modules complete in this genome
- Homoprotocatechuate degradation, homoprotocatechuate => 2-oxohept-3-enedioate (M00533)
